One subsystem of Lactobacillus selangorensis strain DSM 13344 (Tjmoutinho/Lactobacillus), a genome-scale metabolic model of Lactobacillus selangorensis: 5 reactions and 4 genes.
The model file names no subsystems; reactions are grouped by the subsystem or pathway that their identifiers have in BiGG, VMH, KEGG or MetaCyc, so a group may be only a fragment of its pathway.

reaction | equation | compartment | EC | gene rule | PMID
D-erythrose 4-phosphate:NAD+ oxidoreductase | H2O + NAD + D-Erythrose4-phosphate → NADH + 2 H+ + 4-Phosphoerythronate | cytosol | 1.2.1.72 | 81857_._4_._peg_._1018 or 81857_._4_._peg_._1304 | -
ATP:pyridoxal 5'-phosphotransferase | ATP + Pyridoxal ⇌ ADP + Pyridoxal phosphate + H+ | cytosol | 2.7.1.35 | 81857_._4_._peg_._1077 or 81857_._4_._peg_._577 | -
ATP:pyridoxine 5'-phosphotransferase | ATP + Pyridoxol ⇌ ADP + H+ + Pyridoxine phosphate | cytosol | 2.7.1.-, 2.7.1.35 | 81857_._4_._peg_._1077 or 81857_._4_._peg_._577 | -
ATP:pyridoxal 5'-phosphotransferase | ATP + PM ⇌ ADP + H+ + Pyridoxamine phosphate | cytosol | 2.7.1.35 | 81857_._4_._peg_._1077 or 81857_._4_._peg_._577 | -
Pyridoxal 5-phosphate synthase | L-Glutamine + Glyceraldehyde3-phosphate + D-Ribulose5-phosphate → 3 H2O + Phosphate + Pyridoxal phosphate + L-Glutamate + H+ | cytosol | - | - | -

Subsystem: Vitamin B6 metabolism